iFF708 (TelmaAfonso/DeYeast): Quinone biosynthesis
Organism: Saccharomyces cerevisiae S288C
14 reactions and 12 genes.

1. Anthranilate synthase component 1 (TRP2_2), EC 4.1.3.27
   chorismate_C10H10O6 => 4-hydroxybenzoate_C7H6O3 + pyruvate_C3H4O3  (cytosol)
   Genes: TRP2 [YER090W]

2. Protein farnesyltransferase subunit beta (RAM1), EC 2.5.1.58
   4-hydroxybenzoate_C7H6O3 + all-trans-nonaprenyl diphosphate_C45H76O7P2 => diphosphate_H4O7P2 + 3-nonaprenyl-4-hydroxybenzoate_C52H78O3  (cytosol)
   Genes: RAM1 [YDL090C]

3. Phenylacrylic acid decarboxylase (PAD1), EC 4.1.1.-
   3-nonaprenyl-4-hydroxybenzoate_C52H78O3 => 2-nonaprenylphenol + CO2_CO2  (cytosol)
   Genes: PAD1 [YDR538W]

4. 2-octaprenylphenol hydroxylase (U107_), EC 1.13.14.-
   oxygen + 2-nonaprenylphenol => 2-nonaprenyl-6-hydroxyphenol  (cytosol)

5. Dehydrodolichyl diphosphate synthetase (RER2), EC 2.5.1.-
   4-hydroxybenzoate_C7H6O3 + all-trans-nonaprenyl diphosphate_C45H76O7P2 => diphosphate_H4O7P2 + 3-nonaprenyl-4-hydroxybenzoate_C52H78O3  (cytosol)
   Genes: RER2 [YBR002C]

6. Protoheme IX farnesyltransferase, mitochondrial (COX10), EC 2.5.1.-
   4-hydroxybenzoate_C7H6O3 + all-trans-nonaprenyl diphosphate_C45H76O7P2 => diphosphate_H4O7P2 + 3-nonaprenyl-4-hydroxybenzoate_C52H78O3  (cytosol)
   Genes: COX10 [YPL172C]

7. Geranylgeranyl transferase type-2 subunit beta (BET2), EC 2.5.1.60
   4-hydroxybenzoate_C7H6O3 + all-trans-nonaprenyl diphosphate_C45H76O7P2 => diphosphate_H4O7P2 + 3-nonaprenyl-4-hydroxybenzoate_C52H78O3  (cytosol)
   Genes: BET2 [YPR176C]

8. Cis-prenyltransferase (SRT1), EC 2.5.1.-
   4-hydroxybenzoate_C7H6O3 + all-trans-nonaprenyl diphosphate_C45H76O7P2 => diphosphate_H4O7P2 + 3-nonaprenyl-4-hydroxybenzoate_C52H78O3  (cytosol)
   Genes: SRT1 [YMR101C]

9. Hexaprenyl pyrophosphate synthetase, mitochondrial (COQ1), EC 2.5.1.-
   4-hydroxybenzoate_C7H6O3 + all-trans-nonaprenyl diphosphate_C45H76O7P2 => diphosphate_H4O7P2 + 3-nonaprenyl-4-hydroxybenzoate_C52H78O3  (cytosol)
   Genes: COQ1 [YBR003W]

10. Para-hydroxybenzoate--polyprenyltransferase, mitochondrial (COQ2), EC 2.5.1.-
   4-hydroxybenzoate_C7H6O3 + all-trans-nonaprenyl diphosphate_C45H76O7P2 => diphosphate_H4O7P2 + 3-nonaprenyl-4-hydroxybenzoate_C52H78O3  (cytosol)
   Genes: COQ2 [YNR041C]

11. 2-octaprenyl-6-methoxyphenol hydroxylase (U108_), EC 1.14.13.-
   2-nonaprenyl-6-methoxyphenol_C52H80O2 + oxygen => 2-nonaprenyl-6-methoxy-1,4-benzoquinone  (mitochondrion)

12. Ubiquinone biosynthesis methyltransferase COQ5, mitochondrial (COQ5), EC 2.1.1.-
   2-nonaprenyl-6-methoxy-1,4-benzoquinone + S-adenosyl-L-methionine_C15H22N6O5S => S-adenosyl-L-homocysteine_C14H20N6O5S + 2-nonaprenyl-3-methyl-6-methoxy-1,4-benzoquinone  (mitochondrion)
   Genes: COQ5 [YML110C]

13. Ubiquinone biosynthesis monooxygenase COQ6 (COQ6), EC 1.14.13.-
   2-nonaprenyl-3-methyl-6-methoxy-1,4-benzoquinone + oxygen => 3-demethylubiquinone-9_C53H80O4  (mitochondrion)
   Genes: COQ6 [YGR255C]

14. Hexaprenyldihydroxybenzoate methyltransferase, mitochondrial (COQ3), EC 2.1.1.114
   3-demethylubiquinone-9_C53H80O4 + S-adenosyl-L-methionine_C15H22N6O5S => S-adenosyl-L-homocysteine_C14H20N6O5S + ubiquinols_C14H20O4  (mitochondrion)
   Genes: COQ3 [YOL096C]

Genes: RAM1, RER2, COX10, BET2, SRT1, COQ1, COQ3, COQ2, COQ5, COQ6, PAD1, TRP2